A KEGG organism pathway
Organism: Megalobrama amblycephala (Wuchang bream) (Eukaryotes > Animals > Fishes > Cypriniformes) (part 6 of 14)
Projected from a reference pathway through KEGG orthologs, so not all of it need apply to this organism.

[Reaction sequence 91 (genes listed for only part of it)]
(6) 3alpha,7alpha,12alpha-Trihydroxy-5beta-cholestane <=> 3alpha,7alpha,12alpha,26-Tetrahydroxy-5beta-cholestane. 3alpha,7alpha,12alpha-Trihydroxy-5beta-cholestane + Oxygen + 2 H+ + 2 Reduced adrenal ferredoxin <=> 3alpha,7alpha,12alpha,26-Tetrahydroxy-5beta-cholestane + H2O + 2 Oxidized adrenal ferredoxin (R04807, EC 1.14.15.15). Catalysed by cholestanetriol 26-monooxygenase: si:dkey-91i10.3 (125270463), 125270558, 125270559, 125270561, 125270562, si:ch211-113j14.1 (125274236).
(7) 3alpha,7alpha,12alpha,26-Tetrahydroxy-5beta-cholestane <=> 3alpha,7alpha,12alpha-Trihydroxy-5beta-cholestan-26-al (R08759, EC 1.14.15.15). Catalysed by cholestanetriol 26-monooxygenase: si:dkey-91i10.3, 125270558, 125270559, 125270561, 125270562, si:ch211-113j14.1.
(8) 3alpha,7alpha,12alpha-Trihydroxy-5beta-cholestan-26-al <=> 3alpha,7alpha,12alpha-Trihydroxy-5beta-cholestanoate. 3alpha,7alpha,12alpha-Trihydroxy-5beta-cholestan-26-al + Oxygen + 2 H+ + 2 Reduced adrenal ferredoxin <=> 3alpha,7alpha,12alpha-Trihydroxy-5beta-cholestanoate + H2O + 2 Oxidized adrenal ferredoxin (R08761, EC 1.14.15.15). Catalysed by cholestanetriol 26-monooxygenase: si:dkey-91i10.3, 125270558, 125270559, 125270561, 125270562, si:ch211-113j14.1.
(9) 3alpha,7alpha,12alpha-Trihydroxy-5beta-cholestanoate <=> (25R)-3alpha,7alpha,12alpha-Trihydroxy-5beta-cholestan-26-oyl-CoA. Reaction R08733. No gene is listed for this step.
(10) (25R)-3alpha,7alpha,12alpha-Trihydroxy-5beta-cholestan-26-oyl-CoA <=> (25S)-3alpha,7alpha,12alpha-Trihydroxy-5beta-cholestan-26-oyl-CoA (R08734, EC 5.1.99.4). Catalysed by alpha-methylacyl-CoA racemase: amacr (125252437).
(11) (25S)-3alpha,7alpha,12alpha-Trihydroxy-5beta-cholestan-26-oyl-CoA <=> (24E)-3alpha,7alpha,12alpha-Trihydroxy-5beta-cholest-24-enoyl-CoA. Reaction R08735. No gene is listed for this step.
(12) (24E)-3alpha,7alpha,12alpha-Trihydroxy-5beta-cholest-24-enoyl-CoA <=> (24R,25R)-3alpha,7alpha,12alpha,24-Tetrahydroxy-5beta-cholestanoyl-CoA. (24R,25R)-3alpha,7alpha,12alpha,24-Tetrahydroxy-5beta-cholestanoyl-CoA <=> (24E)-3alpha,7alpha,12alpha-Trihydroxy-5beta-cholest-24-enoyl-CoA + H2O (R04813, EC 4.2.1.107). Catalysed by (3R)-3-hydroxyacyl-CoA dehydrogenase / 3a,7a,12a-trihydroxy-5b-cholest-24-enoyl-CoA hydratase / enoyl-CoA hydratase 2: hsd17b4.
(13) (24R,25R)-3alpha,7alpha,12alpha,24-Tetrahydroxy-5beta-cholestanoyl-CoA <=> 3alpha,7alpha,12alpha-Trihydroxy-5beta-24-oxocholestanoyl-CoA. (24R,25R)-3alpha,7alpha,12alpha,24-Tetrahydroxy-5beta-cholestanoyl-CoA + NAD+ <=> 3alpha,7alpha,12alpha-Trihydroxy-5beta-24-oxocholestanoyl-CoA + NADH + H+ (R04812, EC 1.1.1.-). Catalysed by (3R)-3-hydroxyacyl-CoA dehydrogenase / 3a,7a,12a-trihydroxy-5b-cholest-24-enoyl-CoA hydratase / enoyl-CoA hydratase 2: hsd17b4.
(14) 3alpha,7alpha,12alpha-Trihydroxy-5beta-24-oxocholestanoyl-CoA <=> Choloyl-CoA. Propanoyl-CoA + Choloyl-CoA <=> CoA + 3alpha,7alpha,12alpha-Trihydroxy-5beta-24-oxocholestanoyl-CoA (R03719, EC 2.3.1.176). Catalysed by sterol carrier protein 2: scp2a.
(15) Choloyl-CoA <=> Cholic acid. Choloyl-CoA + H2O <=> Cholic acid + CoA (R07296, EC 3.1.2.27). Catalysed by acyl-CoA thioesterase 8: acot8 (125256785).
(16) From the product of step 2: 7alpha-Hydroxycholest-4-en-3-one <=> 7alpha-Hydroxy-5beta-cholestan-3-one. Reaction R04817. No gene is listed for this step.
(17) 7alpha-Hydroxy-5beta-cholestan-3-one <=> 3alpha,7alpha-Dihydroxy-5beta-cholestane. Reaction R04818 or R04819. No gene is listed for this step.
(18) 3alpha,7alpha-Dihydroxy-5beta-cholestane <=> 3alpha,7alpha,26-Trihydroxy-5beta-cholestane. 3alpha,7alpha-Dihydroxy-5beta-cholestane + Oxygen + 2 H+ + 2 Reduced adrenal ferredoxin <=> 3alpha,7alpha,26-Trihydroxy-5beta-cholestane + H2O + 2 Oxidized adrenal ferredoxin (R04806, EC 1.14.15.15). Catalysed by cholestanetriol 26-monooxygenase: si:dkey-91i10.3, 125270558, 125270559, 125270561, 125270562, si:ch211-113j14.1.
(19) 3alpha,7alpha,26-Trihydroxy-5beta-cholestane <=> 3alpha,7alpha-Dihydroxy-5beta-cholestan-26-al (R08758, EC 1.14.15.15). Catalysed by cholestanetriol 26-monooxygenase: si:dkey-91i10.3, 125270558, 125270559, 125270561, 125270562, si:ch211-113j14.1.
(20) 3alpha,7alpha-Dihydroxy-5beta-cholestan-26-al <=> 3alpha,7alpha-Dihydroxy-5beta-cholestanate. 3alpha,7alpha-Dihydroxy-5beta-cholestan-26-al + Oxygen + 2 H+ + 2 Reduced adrenal ferredoxin <=> 3alpha,7alpha-Dihydroxy-5beta-cholestanate + H2O + 2 Oxidized adrenal ferredoxin (R08760, EC 1.14.15.15). Catalysed by cholestanetriol 26-monooxygenase: si:dkey-91i10.3, 125270558, 125270559, 125270561, 125270562, si:ch211-113j14.1.
(21) 3alpha,7alpha-Dihydroxy-5beta-cholestanate <=> (25R)-3alpha,7alpha-Dihydroxy-5beta-cholestanoyl-CoA. Reaction R08738. No gene is listed for this step.
(22) (25R)-3alpha,7alpha-Dihydroxy-5beta-cholestanoyl-CoA <=> (25S)-3alpha,7alpha-Dihydroxy-5beta-cholestanoyl-CoA (R08739, EC 5.1.99.4). Catalysed by alpha-methylacyl-CoA racemase: amacr.
(23) (25S)-3alpha,7alpha-Dihydroxy-5beta-cholestanoyl-CoA <=> (24E)-3alpha,7alpha-Dihydroxy-5beta-cholest-24-enoyl-CoA. Reaction R08740. No gene is listed for this step.
(24) (24E)-3alpha,7alpha-Dihydroxy-5beta-cholest-24-enoyl-CoA <=> (24R,25R)-3alpha,7alpha,24-Trihydroxy-5beta-cholestanoyl-CoA. (24E)-3alpha,7alpha-Dihydroxy-5beta-cholest-24-enoyl-CoA + H2O <=> (24R,25R)-3alpha,7alpha,24-Trihydroxy-5beta-cholestanoyl-CoA (R04809, EC 4.2.1.107). Catalysed by (3R)-3-hydroxyacyl-CoA dehydrogenase / 3a,7a,12a-trihydroxy-5b-cholest-24-enoyl-CoA hydratase / enoyl-CoA hydratase 2: hsd17b4.
(25) (24R,25R)-3alpha,7alpha,24-Trihydroxy-5beta-cholestanoyl-CoA <=> 3alpha,7alpha-Dihydroxy-5beta-24-oxocholestanoyl-CoA. (24R,25R)-3alpha,7alpha,24-Trihydroxy-5beta-cholestanoyl-CoA + NAD+ <=> 3alpha,7alpha-Dihydroxy-5beta-24-oxocholestanoyl-CoA + NADH + H+ (R04810, EC 1.1.1.-). Catalysed by (3R)-3-hydroxyacyl-CoA dehydrogenase / 3a,7a,12a-trihydroxy-5b-cholest-24-enoyl-CoA hydratase / enoyl-CoA hydratase 2: hsd17b4.
(26) 3alpha,7alpha-Dihydroxy-5beta-24-oxocholestanoyl-CoA <=> Chenodeoxycholoyl-CoA. Propanoyl-CoA + Chenodeoxycholoyl-CoA <=> CoA + 3alpha,7alpha-Dihydroxy-5beta-24-oxocholestanoyl-CoA (R04811, EC 2.3.1.176). Catalysed by sterol carrier protein 2: scp2a.
(27) Chenodeoxycholoyl-CoA <=> Chenodeoxycholate. Chenodeoxycholate + CoA <=> Chenodeoxycholoyl-CoA + H2O (R03974, EC 3.1.2.27). Catalysed by acyl-CoA thioesterase 8: acot8.

[Reaction sequence 92 (genes listed for only part of it)]
(1) D-Ribulose 1,5-bisphosphate <=> 2-Phosphoglycolate + 3-Phospho-D-glycerate. Reaction R03140. No gene is listed for this step.
(2) 2-Phosphoglycolate <=> Glycolate. 2-Phosphoglycolate + H2O <=> Glycolate + Orthophosphate (R01334, EC 3.1.3.18). Catalysed by phosphoglycolate phosphatase: pgp (125255736).
(3) Glycolate + Oxygen <=> Glyoxylate + Hydrogen peroxide (R00475, EC 1.1.3.15). Catalysed by (S)-2-hydroxy-acid oxidase: hao1 (125269305), hao2 (125270540).
(4) Hydrogen peroxide => Oxygen. 2 Hydrogen peroxide <=> Oxygen + 2 H2O (R00009, EC 1.11.1.6). Catalysed by catalase: cat (125247370).
(5) From the product of step 3: Glyoxylate + L-Glutamate <=> 2-Oxoglutarate + Glycine. Glycine + 2-Oxoglutarate <=> Glyoxylate + L-Glutamate (R00372, EC 2.6.1.44). Catalysed by alanine-glyoxylate transaminase / (R)-3-amino-2-methylpropionate-pyruvate transaminase: agxt2 (125252092); alanine-glyoxylate transaminase / serine-glyoxylate transaminase / serine-pyruvate transaminase: agxtb (125250772), agxta (125273884).
Alternative to step 5: Glyoxylate <=> Glycine. L-Alanine + Glyoxylate <=> Pyruvate + Glycine (R00369, EC 2.6.1.44). Catalysed by alanine-glyoxylate transaminase / (R)-3-amino-2-methylpropionate-pyruvate transaminase: agxt2; alanine-glyoxylate transaminase / serine-glyoxylate transaminase / serine-pyruvate transaminase: agxtb, agxta.
(6) Glycine <=> L-Serine. Reaction R00945 (shmt1, shmt2), as in step 1 of reaction sequence 38.
(7) L-Serine + Glyoxylate <=> Hydroxypyruvate + Glycine (R00588, EC 2.6.1.45). Catalysed by alanine-glyoxylate transaminase / serine-glyoxylate transaminase / serine-pyruvate transaminase: agxtb, agxta.
(8) Hydroxypyruvate <=> D-Glycerate. D-Glycerate + NAD+ <=> Hydroxypyruvate + NADH + H+ (R01388, EC 1.1.1.81). Catalysed by glyoxylate/hydroxypyruvate reductase: grhpra (125258740), grhprb (125272601). Alternatively: D-Glycerate + NADP+ <=> Hydroxypyruvate + NADPH + H+ (R01392, EC 1.1.1.79, 1.1.1.81). Catalysed by glyoxylate/hydroxypyruvate reductase: grhpra, grhprb.
(9) D-Glycerate <=> 3-Phospho-D-glycerate. Reaction R01514. No gene is listed for this step.
(10) From the product of step 7: Glycine <=> Ammonia. Reaction R01221 (gldc, dldh, amt, gcsha, gcshb), as in step 4 of reaction sequence 54.

[Reaction sequence 93 (genes listed for only part of it)]
(1) GTP <=> Formamidopyrimidine nucleoside triphosphate. Reaction R00428 (gch2, gch1, 125277766), as in step 1 of reaction sequence 30.
(2) Formamidopyrimidine nucleoside triphosphate <=> 2,5-Diaminopyrimidine nucleoside triphosphate. Reaction R05046 (gch2, gch1, 125277766), as in step 2 of reaction sequence 30.
(3) 2,5-Diaminopyrimidine nucleoside triphosphate <=> 2,5-Diamino-6-(5'-triphosphoryl-3',4'-trihydroxy-2'-oxopentyl)-amino-4-oxopyrimidine. Reaction R05048 (gch2, gch1, 125277766), as in step 3 of reaction sequence 30.
(4) 2,5-Diamino-6-(5'-triphosphoryl-3',4'-trihydroxy-2'-oxopentyl)-amino-4-oxopyrimidine <=> 7,8-Dihydroneopterin 3'-triphosphate. Reaction R04639 (gch2, gch1, 125277766), as in step 4 of reaction sequence 30.
(5) 7,8-Dihydroneopterin 3'-triphosphate <=> Dihydroneopterin phosphate. Reaction R04638. No gene is listed for this step.
(6) Dihydroneopterin phosphate <=> 7,8-Dihydroneopterin. Reaction R04621. No gene is listed for this step.
Alternative to steps 5-6: 7,8-Dihydroneopterin 3'-triphosphate <=> 7,8-Dihydroneopterin. 7,8-Dihydroneopterin 3'-triphosphate + 3 H2O <=> 7,8-Dihydroneopterin + 3 Orthophosphate (R04620, EC 3.1.3.1). Catalysed by alkaline phosphatase: alp3 (125249619), alpi.2 (125255021), alpi.1 (125255029), alpl (125256875).
(7) 7,8-Dihydroneopterin <=> 6-(Hydroxymethyl)-7,8-dihydropterin. Reaction R03504. No gene is listed for this step.
(8) 6-(Hydroxymethyl)-7,8-dihydropterin <=> 6-Hydroxymethyl-7,8-dihydropterin diphosphate. Reaction R03503. No gene is listed for this step.
(9) From the product of step 7: 6-(Hydroxymethyl)-7,8-dihydropterin <=> Dihydropteroate. Reaction R03066. No gene is listed for this step.
(10) From the product of step 8: 6-Hydroxymethyl-7,8-dihydropterin diphosphate <=> Dihydropteroate. Reaction R03067. No gene is listed for this step.
(11) Dihydropteroate <=> Dihydrofolate. ATP + Dihydropteroate + L-Glutamate <=> ADP + Orthophosphate + Dihydrofolate (R02237, EC 6.3.2.17). Catalysed by folylpolyglutamate synthase: fpgs (125252421).
(12) Dihydrofolate <=> Tetrahydrofolate. Tetrahydrofolate + NAD+ <=> Dihydrofolate + NADH + H+ (R00936, EC 1.5.1.3). Catalysed by dihydrofolate reductase: zgc:153031 (125254671). Alternatively: Tetrahydrofolate + NADP+ <=> Dihydrofolate + NADPH + H+ (R00939, EC 1.5.1.3). Catalysed by dihydrofolate reductase: zgc:153031.

[Reaction sequence 94 (genes listed for only part of it)]
(1) 1-Phosphatidyl-D-myo-inositol <=> (GlcNAc)1 (Ino-P)1. UDP-N-acetyl-D-glucosamine + 1-Phosphatidyl-D-myo-inositol <=> UDP + G00143 (R05916, EC 2.4.1.198). Catalysed by phosphatidylinositol N-acetylglucosaminyltransferase subunit A: piga (125270326); phosphatidylinositol N-acetylglucosaminyltransferase subunit H: pigh (125277954); phosphatidylinositol N-acetylglucosaminyltransferase subunit C: pigc (125279091); phosphatidylinositol N-acetylglucosaminyltransferase subunit Q: pigq (125275564); phosphatidylinositol N-acetylglucosaminyltransferase subunit P: pigp (125262582); dolichol phosphate-mannose biosynthesis regulatory protein: dpm2 (125266822).
(2) (GlcNAc)1 (Ino-P)1 <=> (GlcN)1 (Ino-P)1. G00143 + H2O <=> G00144 + Acetate (R05917, EC 3.5.1.89). Catalysed by N-acetylglucosaminylphosphatidylinositol deacetylase: pigl (125267040).
(3) (GlcN)1 (Ino-P)1 <=> (GlcN)1 (Ino(acyl)-P)1. Reaction R05918. No gene is listed for this step.
(4) (GlcN)1 (Ino(acyl)-P)1 <=> (GlcN)1 (Ino(acyl)-P)1 (Man)1. Dolichyl phosphate D-mannose + G00145 <=> Dolichyl phosphate + G00146 (R05919, EC 2.4.1.-). Catalysed by GPI mannosyltransferase 1 subunit M: pigm (125253059); GPI mannosyltransferase 1 subunit X: pigx (125263187).
(5) (GlcN)1 (Ino(acyl)-P)1 (Man)1 <=> (GlcN)1 (Ino(acyl)-P)1 (Man)2. G00146 + Dolichyl phosphate D-mannose <=> G13128 + Dolichyl phosphate (R12350, EC 2.4.1.-). Catalysed by GPI mannosyltransferase 2: pigv (125243244).
(6) (GlcN)1 (Ino(acyl)-P)1 (Man)2 <=> (GlcN)1 (Ino(acyl)-P)1 (Man)2 (EtN)1 (P)1. G13128 + Phosphatidylethanolamine <=> G00148 + 1,2-Diacyl-sn-glycerol (R12351, EC 2.7.-.-). Catalysed by GPI ethanolamine phosphate transferase 1: pign (125257609).
(7) (GlcN)1 (Ino(acyl)-P)1 (Man)2 (EtN)1 (P)1 <=> (GlcN)1 (Ino(acyl)-P)1 (Man)3 (EtN)1 (P)1. Dolichyl phosphate D-mannose + G00148 <=> Dolichyl phosphate + G00149 (R05922, EC 2.4.1.-). Catalysed by GPI mannosyltransferase 3: pigb (125253687).
(8) (GlcN)1 (Ino(acyl)-P)1 (Man)3 (EtN)1 (P)1 <=> (GlcN)1 (Ino(acyl)-P)1 (Man)3 (EtN)2 (P)2. Phosphatidylethanolamine + G00149 <=> 1,2-Diacyl-sn-glycerol + G13044 (R08107, EC 2.7.-.-). Catalysed by GPI ethanolamine phosphate transferase 2/3 subunit F: pigf (125254951); GPI ethanolamine phosphate transferase 3 subunit O: pigo (125256950).
(9) (GlcN)1 (Ino(acyl)-P)1 (Man)3 (EtN)2 (P)2 <=> (GlcN)1 (Ino(acyl)-P)1 (Man)3 (EtN)3 (P)3. Phosphatidylethanolamine + G13044 <=> 1,2-Diacyl-sn-glycerol + G13152 (R12702, EC 2.7.-.-). Catalysed by GPI ethanolamine phosphate transferase 2/3 subunit F: pigf; ethanolamine phosphate transferase 2 subunit G: pigg (125266890).

[Reaction sequence 95 (genes listed for only part of it)]
(1) L-Tryptophan <=> L-Formylkynurenine. Reaction R00678 (tdo2b, tdo2a, ido1), as in step 1 of reaction sequence 23.
(2) L-Formylkynurenine <=> L-Kynurenine. Reaction R01959 (afmid), as in step 2 of reaction sequence 23.
(3) L-Kynurenine <=> 3-Hydroxy-L-kynurenine. Reaction R01960 (125276694), as in step 3 of reaction sequence 23.
(4) 3-Hydroxy-L-kynurenine <=> 3-Hydroxyanthranilate. Reaction R02668 (kynu), as in step 4 of reaction sequence 23.
(5) 3-Hydroxyanthranilate <=> 2-Amino-3-carboxymuconate semialdehyde. Reaction R02665 (haao), as in step 5 of reaction sequence 23.
(6) 2-Amino-3-carboxymuconate semialdehyde <=> Quinolinate. Quinolinate + H2O <=> 2-Amino-3-carboxymuconate semialdehyde (R04293). Non-enzymatic.
(7) Quinolinate <=> Nicotinate D-ribonucleotide. Reaction R03348. No gene is listed for this step.
(8) Nicotinate D-ribonucleotide <=> Deamino-NAD+. ATP + Nicotinate D-ribonucleotide <=> Diphosphate + Deamino-NAD+ (R03005, EC 2.7.7.1, 2.7.7.18). Catalysed by nicotinamide mononucleotide adenylyltransferase: nmnat3 (125250322), nmnat2 (125251554), 125256686, nmnat1 (125260090).
(9) Deamino-NAD+ <=> NAD+. ATP + Deamino-NAD+ + L-Glutamine + H2O <=> AMP + Diphosphate + NAD+ + L-Glutamate (R00257, EC 6.3.5.1). Catalysed by NAD+ synthase (glutamine-hydrolysing): nadsyn1 (125265761).

[Reaction sequence 96]
(1) L-Glutamine <=> Carbamoyl phosphate. 2 ATP + L-Glutamine + HCO3- + H2O <=> 2 ADP + Orthophosphate + L-Glutamate + Carbamoyl phosphate (R00575, EC 6.3.5.5). Catalysed by carbamoyl-phosphate synthase / aspartate carbamoyltransferase / dihydroorotase: cad (125278356).
(2) Carbamoyl phosphate <=> N-Carbamoyl-L-aspartate. Carbamoyl phosphate + L-Aspartate <=> Orthophosphate + N-Carbamoyl-L-aspartate (R01397, EC 2.1.3.2). Catalysed by carbamoyl-phosphate synthase / aspartate carbamoyltransferase / dihydroorotase: cad.
(3) N-Carbamoyl-L-aspartate <=> (S)-Dihydroorotate. (S)-Dihydroorotate + H2O <=> N-Carbamoyl-L-aspartate (R01993, EC 3.5.2.3). Catalysed by carbamoyl-phosphate synthase / aspartate carbamoyltransferase / dihydroorotase: cad.
(4) (S)-Dihydroorotate <=> Orotate. (S)-Dihydroorotate + Quinone <=> Orotate + Hydroquinone (R01868, EC 1.3.5.2). Catalysed by dihydroorotate dehydrogenase: dhodh (125265805).
(5) Orotate + 5-Phospho-alpha-D-ribose 1-diphosphate <=> Orotidine 5'-phosphate. Orotidine 5'-phosphate + Diphosphate <=> Orotate + 5-Phospho-alpha-D-ribose 1-diphosphate (R01870, EC 2.4.2.10). Catalysed by uridine monophosphate synthetase: umps (125270053).
(6) Orotidine 5'-phosphate <=> UMP. Orotidine 5'-phosphate <=> UMP + CO2 (R00965, EC 4.1.1.23). Catalysed by uridine monophosphate synthetase: umps.

[Reaction sequence 97 (genes listed for only part of it)]
(1) Propanoyl-CoA <=> Propenoyl-CoA. Electron-transferring flavoprotein + Propanoyl-CoA <=> Reduced electron-transferring flavoprotein + Propenoyl-CoA (R04432, EC 1.3.8.1). Catalysed by butyryl-CoA dehydrogenase: acads. Alternatively: Propanoyl-CoA + Oxygen <=> Propenoyl-CoA + Hydrogen peroxide (R12356, EC 1.3.3.6). Catalysed by acyl-CoA oxidase: acox3, acox1.
(2) Propenoyl-CoA <=> 3-Hydroxypropionyl-CoA. 3-Hydroxypropionyl-CoA <=> Propenoyl-CoA + H2O (R03045, EC 4.2.1.17). Catalysed by enoyl-CoA hydratase: echs1; enoyl-CoA hydratase / 3-hydroxyacyl-CoA dehydrogenase / 3,2-trans-enoyl-CoA isomerase: ehhadh; enoyl-CoA hydratase / long-chain 3-hydroxyacyl-CoA dehydrogenase: hadhab, hadhaa.
(3) 3-Hydroxypropionyl-CoA <=> 3-Hydroxypropanoate. 3-Hydroxypropanoate + CoA <=> 3-Hydroxypropionyl-CoA + H2O (R03158, EC 3.1.2.4). Catalysed by 3-hydroxyisobutyryl-CoA hydrolase: hibch (125270595).
(4) 3-Hydroxypropanoate <=> 3-Oxopropanoate. Reaction R01608. No gene is listed for this step.
(5) 3-Oxopropanoate <=> Acetyl-CoA. 3-Oxopropanoate + CoA + NAD+ <=> Acetyl-CoA + CO2 + NADH + H+ (R00705, EC 1.2.1.18, 1.2.1.27). Catalysed by malonate-semialdehyde dehydrogenase (acetylating) / methylmalonate-semialdehyde dehydrogenase: aldh6a1 (125269017). Alternatively: 3-Oxopropanoate + CoA + NADP+ <=> Acetyl-CoA + CO2 + NADPH + H+ (R00706, EC 1.2.1.18). Catalysed by malonate-semialdehyde dehydrogenase (acetylating) / methylmalonate-semialdehyde dehydrogenase: aldh6a1.

[Reaction sequence 98 (genes listed for only part of it)]
(1) L-Glutamyl-tRNA(Glu) <=> (S)-4-Amino-5-oxopentanoate. Reaction R04109. No gene is listed for this step.
(2) (S)-4-Amino-5-oxopentanoate <=> 5-Aminolevulinate. Reaction R02272. No gene is listed for this step.
(3) 5-Aminolevulinate <=> Porphobilinogen. Reaction R00036 (alad), as in step 2 of reaction sequence 21.
(4) Porphobilinogen <=> Hydroxymethylbilane. Reaction R00084 (hmbsb, hmbsa), as in step 3 of reaction sequence 21.
(5) Hydroxymethylbilane <=> Uroporphyrinogen III. Reaction R03165 (uros), as in step 4 of reaction sequence 21.
(6) Uroporphyrinogen III <=> Coproporphyrinogen III. Reaction R03197 (urod), as in step 5 of reaction sequence 21.
(7) Coproporphyrinogen III <=> Coproporphyrin III. Coproporphyrinogen III + 3 Oxygen <=> Coproporphyrin III + 3 Hydrogen peroxide (R04178, EC 1.3.3.15). Catalysed by protoporphyrinogen/coproporphyrinogen III oxidase: ppox.
(8) Coproporphyrin III <=> Fe-coproporphyrin III. Fe-coproporphyrin III + 2 H+ <=> Coproporphyrin III + Fe2+ (R11329, EC 4.99.1.9). Catalysed by protoporphyrin/coproporphyrin ferrochelatase: fech.
(9) Fe-coproporphyrin III <=> Heme. Reaction R11522. No gene is listed for this step.

[Reaction sequence 99 (genes listed for only part of it)]
(1) Pregnenolone <=> 17alpha-Hydroxypregnenolone. Reaction R03783 (125260617, cyp17a1, 125276972), as in step 1 of reaction sequence 27.
(2) 17alpha-Hydroxypregnenolone <=> 17alpha-Hydroxyprogesterone. 17alpha-Hydroxypregnenolone + NAD+ <=> 17alpha-Hydroxyprogesterone + NADH + H+ (R03327, EC 1.1.1.145, 5.3.3.1). Catalysed by 3beta-hydroxy-Delta5-steroid dehydrogenase / steroid Delta-isomerase: hsd3b1.
(3) 17alpha-Hydroxyprogesterone <=> 5alpha-Pregnan-17alpha-ol-3,20-dione. 5alpha-Pregnan-17alpha-ol-3,20-dione + NADP+ <=> 17alpha-Hydroxyprogesterone + NADPH + H+ (R13215, EC 1.3.1.22). Catalysed by 3-oxo-5-alpha-steroid 4-dehydrogenase 1: srd5a1.
(4) 5alpha-Pregnan-17alpha-ol-3,20-dione <=> 5alpha-Pregnane-3alpha,17alpha-diol-20-one. Reaction R13216 or R13217. No gene is listed for this step.
(5) 5alpha-Pregnane-3alpha,17alpha-diol-20-one <=> Androsterone. 5alpha-Pregnane-3alpha,17alpha-diol-20-one + [Reduced NADPH---hemoprotein reductase] + Oxygen <=> Androsterone + Acetate + [Oxidized NADPH---hemoprotein reductase] + H2O (R13218, EC 1.14.14.32). Catalysed by steroid 17alpha-monooxygenase / 17alpha-hydroxyprogesterone deacetylase: 125260617, cyp17a1, 125276972.
(6) Androsterone <=> Androstan-3alpha,17beta-diol. Androsterone + NADPH + H+ <=> Androstan-3alpha,17beta-diol + NADP+ (R13219, EC 1.1.1.64). Catalysed by testosterone 17beta-dehydrogenase (NADP+): hsd17b3.
(7) Androstan-3alpha,17beta-diol <=> Dihydrotestosterone. Androstan-3alpha,17beta-diol + NAD+ <=> Dihydrotestosterone + NADH + H+ (R04330, EC 1.1.1.-). Catalysed by 11-cis-retinol dehydrogenase / 3alpha-hydroxysteroid dehydrogenase: rdh5 (125263575).

[Reaction sequence 100 (genes listed for only part of it)]
(1) [Protein]-L-serine + UDP-N-acetyl-D-galactosamine <=> Tn antigen. UDP-N-acetyl-D-galactosamine + [Protein]-L-serine <=> UDP + Tn antigen (R05907, EC 2.4.1.41). Catalysed by polypeptide N-acetylgalactosaminyltransferase: galnt1 (125243829), 125244623, 125244629, 125244631, 125244632, galnt18a (125247434), galnt8a.1 (125247436), 125247644, 125247754, 125247755, galnt17 (125249592), galnt10 (125252972), galnt11 (125257758), 125259805, galnt6 (125260717), galnt18b (125265790), galnt16 (125268371), 125269609, 125269885, 125269890, galnt3 (125270747), galntl6 (125272101), galnt7 (125272103), galnt4 (125274898), galnt12 (125274899), galnt2 (125276872), galnt14 (125278341).
(2) Tn antigen <=> Thomsen-Friedenreich antigen. UDP-D-galactose + Tn antigen <=> UDP + Thomsen-Friedenreich antigen (R05908, EC 2.4.1.122). Catalysed by glycoprotein-N-acetylgalactosamine 3-beta-galactosyltransferase: c1galt1la (125260832), c1galt1lb (125273700), c1galt1a (125274722); C1GALT1-specific chaperone 1: c1galt1c1 (125259036).
(3) Thomsen-Friedenreich antigen <=> (Gal)1 (GalNAc)1 (GlcNAc)1 (Ser/Thr)1. UDP-N-acetyl-D-glucosamine + Thomsen-Friedenreich antigen <=> UDP + G00025 (R05912, EC 2.4.1.102). Catalysed by N-acetylglucosaminyltransferase 3, mucin type: 125247386, 125248011.
(4) From the product of step 1: Tn antigen <=> (GalNAc)1 (GlcNAc)1 (Ser/Thr)1. Reaction R05909. No gene is listed for this step.
(5) (GalNAc)1 (GlcNAc)1 (Ser/Thr)1 <=> (GalNAc)1 (GlcNAc)2 (Ser/Thr)1. UDP-N-acetyl-D-glucosamine + G00028 <=> UDP + G00029 (R05915, EC 2.4.1.148). Catalysed by N-acetylglucosaminyltransferase 3, mucin type: 125247386, 125248011.
(6) From the product of step 1: Tn antigen <=> (GalNAc)1 (GlcNAc)1 (Ser/Thr)1. Reaction R05910. No gene is listed for this step.

[Reaction sequence 101 (genes listed for only part of it)]
(1) L-Aspartate <=> Iminoaspartate. L-Aspartate + NAD+ <=> Iminoaspartate + NADH + H+ (R07410, EC 1.4.1.21). Catalysed by aspartate dehydrogenase: aspdh (125279479). Alternatively: L-Aspartate + NADP+ <=> Iminoaspartate + NADPH + H+ (R07407, EC 1.4.1.21). Catalysed by aspartate dehydrogenase: aspdh.
(2) Iminoaspartate <=> Quinolinate. Reaction R04292. No gene is listed for this step.
(3) Quinolinate <=> Nicotinate D-ribonucleotide. Reaction R03348. No gene is listed for this step.
(4) Nicotinate D-ribonucleotide <=> Deamino-NAD+. Reaction R03005 (nmnat3, nmnat2, 125256686, nmnat1), as in step 8 of reaction sequence 95.
(5) Deamino-NAD+ <=> NAD+. Reaction R00257 (nadsyn1), as in step 9 of reaction sequence 95.

[Reaction sequence 102]
(1) Octanoyl-[acp] <=> [Lipoyl-carrier protein E2]-N6-octanoyl-L-lysine. Octanoyl-[acp] + Lipoyl-carrier protein E2 <=> [Lipoyl-carrier protein E2]-N6-octanoyl-L-lysine + Acyl-carrier protein (R12427, EC 2.3.1.181). Catalysed by lipoyltransferase 1: lipt1.
(2) [Lipoyl-carrier protein E2]-N6-octanoyl-L-lysine <=> Enzyme N6-(dihydrolipoyl)lysine. [Lipoyl-carrier protein E2]-N6-octanoyl-L-lysine + [Fe-S] cluster scaffold protein carrying a [4Fe-4S]2+ cluster + 2 S-Adenosyl-L-methionine + 2 Reduced [2Fe-2S] ferredoxin + 8 H+ <=> Enzyme N6-(dihydrolipoyl)lysine + [Fe-S] cluster scaffold protein + 2 Hydrogen sulfide + 4 Fe2+ + 2 L-Methionine + 2 5'-Deoxyadenosine + 2 Oxidized [2Fe-2S] ferredoxin (R12423, EC 2.8.1.8). Catalysed by lipoyl synthase: lias.
(3) From the substrate of step 1: Octanoyl-[acp] <=> [Glycine cleavage system H]-N6-octanoyl-L-lysine. Reaction R12428 (lipt2), as in step 1 of reaction sequence 80.
(4) [Glycine cleavage system H]-N6-octanoyl-L-lysine <=> Dihydrolipoylprotein. Reaction R12424 (lias), as in step 2 of reaction sequence 80.

[Reaction sequence 103 (genes listed for only part of it)]
(1) Betaine <=> N,N-Dimethylglycine. Reaction R13016. No gene is listed for this step.
(2) N,N-Dimethylglycine <=> Sarcosine. Reaction R01565 (dmgdh), as in step 2 of reaction sequence 81.
(3) Sarcosine <=> Glycine. Sarcosine + H2O + Oxygen <=> Glycine + Formaldehyde + Hydrogen peroxide (R00610, EC 1.5.3.1). Catalysed by sarcosine oxidase / L-pipecolate oxidase: pipox (125248207).
(4) Glycine <=> L-Serine. Reaction R00945 (shmt1, shmt2), as in step 1 of reaction sequence 38.
(5) L-Serine <=> Pyruvate. L-Serine <=> Pyruvate + Ammonia (R00220, EC 4.3.1.17, 4.3.1.19). Catalysed by threonine dehydratase: 125276514; L-serine/L-threonine ammonia-lyase: sdsl (125268455).

[Reaction sequence 104 (genes listed for only part of it)]
(1) Progesterone <=> 11-Deoxycorticosterone. Progesterone + [Reduced NADPH---hemoprotein reductase] + Oxygen <=> 11-Deoxycorticosterone + [Oxidized NADPH---hemoprotein reductase] + H2O (R02213, EC 1.14.14.16). Catalysed by steroid 21-monooxygenase: cyp21a2.
(2) 11-Deoxycorticosterone <=> Corticosterone. 11-Deoxycorticosterone + 2 Reduced ferredoxin + Oxygen + 2 H+ <=> Corticosterone + 2 Oxidized ferredoxin + H2O (R03851, EC 1.14.15.4). Catalysed by steroid 11beta-monooxygenase: 125243223.
(3) Corticosterone <=> 18-Hydroxycorticosterone. Reaction R03262. No gene is listed for this step.
(4) 18-Hydroxycorticosterone <=> Aldosterone. Reaction R03263. No gene is listed for this step.

[Reaction sequence 105 (genes listed for only part of it)]
(1) Phosphatidate <=> CDP-diacylglycerol. CTP + Phosphatidate <=> Diphosphate + CDP-diacylglycerol (R01799, EC 2.7.7.41). Catalysed by phosphatidate cytidylyltransferase: 125249713, cds2 (125266466), cds1 (125266999).
(2) CDP-diacylglycerol <=> Phosphatidylserine. Reaction R01800. No gene is listed for this step.
(3) Phosphatidylserine <=> Phosphatidylethanolamine. Phosphatidylserine <=> Phosphatidylethanolamine + CO2 (R02055, EC 4.1.1.65). Catalysed by phosphatidylserine decarboxylase: pisd (125267930).

[Reaction sequence 106 (genes listed for only part of it)]
(1) myo-Inositol <=> D-Glucuronate. myo-Inositol + Oxygen <=> D-Glucuronate + H2O (R01184, EC 1.13.99.1). Catalysed by inositol oxygenase: miox (125253885).
(2) D-Glucuronate <=> D-Glucuronate 1-phosphate. ATP + D-Glucuronate <=> ADP + D-Glucuronate 1-phosphate (R01476, EC 2.7.1.43). Catalysed by glucuronokinase: 125248984.
(3) D-Glucuronate 1-phosphate <=> UDP-glucuronate. Reaction R01381. No gene is listed for this step.

[Further reactions]
Obtusifoliol <=> 4alpha-Methyl-5alpha-ergosta-8,14,24(28)-trien-3beta-ol. Obtusifoliol + 3 [Reduced NADPH---hemoprotein reductase] + 3 Oxygen <=> 4alpha-Methyl-5alpha-ergosta-8,14,24(28)-trien-3beta-ol + Formate + 3 [Oxidized NADPH---hemoprotein reductase] + 4 H2O (R05731, EC 1.14.14.154). Catalysed by sterol 14alpha-demethylase: cyp51a1.
4alpha-Methyl-5alpha-ergosta-8,14,24(28)-trien-3beta-ol <=> 4alpha-Methylfecosterol. 4alpha-Methyl-5alpha-ergosta-8,14,24(28)-trien-3beta-ol + NADPH + H+ <=> 4alpha-Methylfecosterol + NADP+ (R07483, EC 1.3.1.70). Catalysed by Delta14-sterol reductase: tm7sf2.
4alpha-Methylfecosterol <=> 24-Methylenelophenol (R07484, EC 5.3.3.5). Catalysed by cholestenol Delta-isomerase: 125260525.
Delta7-Avenasterol <=> 5-Dehydroavenasterol. Delta7-Avenasterol + 2 Ferrocytochrome b5 + Oxygen + 2 H+ <=> 5-Dehydroavenasterol + 2 Ferricytochrome b5 + 2 H2O (R07486, EC 1.14.19.20). Catalysed by Delta7-sterol 5-desaturase: sc5d.
5-Dehydroavenasterol <=> Isofucosterol (R07487, EC 1.3.1.21). Catalysed by 7-dehydrocholesterol reductase: dhcr7.
Isofucosterol <=> beta-Sitosterol. Isofucosterol + NADPH + H+ <=> beta-Sitosterol + NADP+ (R07488, EC 1.3.1.-). Catalysed by Delta24-sterol reductase: dhcr24.
Episterol <=> 5-Dehydroepisterol. Episterol + 2 Ferrocytochrome b5 + Oxygen + 2 H+ <=> 5-Dehydroepisterol + 2 Ferricytochrome b5 + 2 H2O (R07491, EC 1.14.19.20). Catalysed by Delta7-sterol 5-desaturase: sc5d.
5-Dehydroepisterol <=> 24-Methylenecholesterol (R07492, EC 1.3.1.21). Catalysed by 7-dehydrocholesterol reductase: dhcr7.
24-Methylenecholesterol <=> Campesterol. 24-Methylenecholesterol + NADPH + H+ <=> Campesterol + NADP+ (R07493, EC 1.3.1.-). Catalysed by Delta24-sterol reductase: dhcr24.
(3S)-Citramalyl-CoA <=> Acetyl-CoA + Pyruvate (R00237, EC 4.1.3.25). Catalysed by (S)-citramalyl-CoA lyase: clybl (125270351).

This pathway is Metabolic pathways - Megalobrama amblycephala (Wuchang bream).
KEGG pathway mamb01100
